299767.18 (emmamglass/ProbioticsAndWomensHealth): fatty acid beta-oxidation II (peroxisome)
Organism: Enterobacter ludwigii
3 reactions and 2 genes.
The model file names no subsystems; reactions are grouped by the subsystem or pathway that their identifiers have in BiGG, VMH, KEGG or MetaCyc, so a group may be only a fragment of its pathway.
The model names genes by KEGG entries, such as rop:ROP_26640. These are probably homologs, not this organism's own genes.

1. Acyl-Coa Oxidase, EC 1.3.3.6
   O2 + Myristoyl-CoA → H2O2 + (2E)-Tetradecenoyl-CoA  (cytosol)
   Genes: rop:ROP_26640 or elg:BH714_00310

2. Acyl-Coa Oxidase, EC 1.3.3.6
   O2 + Palmitoyl-CoA → H2O2 + (2E)-Hexadecenoyl-CoA  (cytosol)
   Genes: rop:ROP_26640 or elg:BH714_00310

3. Acyl-Coa Oxidase, EC 1.3.3.6
   O2 + Hexanoyl-CoA → H2O2 + (2E)-Hexenoyl-CoA  (cytosol)
   Genes: rop:ROP_26640 or elg:BH714_00310

Genes: rop:ROP_26640, elg:BH714_00310